AGORA2 Escherichia coli DEC5E: Nitrogen metabolism
Organism: Escherichia coli DEC5E
7 reactions and 6 genes.

1. carbamate hydro-lyase (CBMTHL), EC 4.2.1.104
   Cyanate + H2O -> Carbamate  (cytosol)
   Genes: BC00_RS24890 or WP_000616247.1
   MetaNetX MNXR17227

2. carbamate hydro-lyase (CBMTHL2), EC 4.2.1.104
   Carbamate + 2 H+ <-> CO2 + Ammonium  (cytosol)
   Genes: BC00_RS24890 or WP_000616247.1
   MetaNetX MNXR81877

3. Cyanate C-N-lyase (CYNTCNL)
   Cyanate + H+ + Bicarbonate <-> Carbamate + CO2  (cytosol)
   Genes: BC00_RS24890 or WP_000616247.1

4. NADH:hydroxylamine oxidoreductase (HAMNOR)
   H2O + NAD+ + Ammonium <-> 2 H+ + Hydroxylamine + NADH  (cytosol)
   Genes: BC00_RS21845 or WP_000458815.1

5. nitric oxide dioxygenase (NODOx), EC 1.14.12.17
   NADH + 2 Nitric oxide + 2 O2 -> H+ + NAD+ + 2 Nitrate  (cytosol)
   Genes: 868159.3.3032_88.peg
   MetaNetX MNXR3849

6. nitric oxide dioxygenase (NODOy), EC 1.14.12.17
   NADPH + 2 Nitric oxide + 2 O2 -> H+ + NADP+ + 2 Nitrate  (cytosol)
   Genes: 868159.3.3032_88.peg
   MetaNetX MNXR3850

7. Ureidoglycolate hydrolase (UGLYCH), EC 3.5.3.19
   H2O + 2 H+ + (-)-Ureidoglycolate -> CO2 + glyoxylate + 2 Ammonium  (cytosol)
   Genes: BC00_RS24050
   MetaNetX MNXR84388

Genes: BC00_RS24890, WP_000616247.1, BC00_RS21845, WP_000458815.1, 868159.3.3032_88.peg, BC00_RS24050